KBase model GCF_000011805.1: Citrate cycle (TCA cycle)
Organism: Aliivibrio fischeri ES114
11 reactions and 10 genes.
The model file names no subsystems; reactions are grouped by the subsystem or pathway that their identifiers have in BiGG, VMH, KEGG or MetaCyc, so a group may be only a fragment of its pathway.

1. (S)-malate:NAD+ oxidoreductase (rxn00248_c0), EC 1.1.1.299, 1.1.1.37
   NAD + L-Malate <=> NADH + Oxaloacetate + H+  (cytosol)
   Genes: VF_RS06490 and mdh

2. acetyl-CoA:oxaloacetate C-acetyltransferase (thioester-hydrolysing) (rxn00256_c0), EC 2.3.3.1, 2.3.3.16, 2.3.3.3
   H2O + Acetyl-CoA + Oxaloacetate => CoA + H+ + Citrate  (cytosol)
   Genes: VF_RS04290

3. citrate hydro-lyase (cis-aconitate-forming) (rxn00974_c0), EC 4.2.1.3, 4.2.1.4
   Citrate <=> H2O + cis-Aconitate  (cytosol)
   Genes: acnB or acnB

4. isocitrate hydro-lyase (cis-aconitate-forming) (rxn01388_c0), EC 4.2.1.3
   Isocitrate <=> H2O + cis-Aconitate  (cytosol)
   Genes: acnB or acnB

5. Succinate:CoA ligase (ADP-forming) (rxn00285_c0), EC 6.2.1.5
   ATP + CoA + Succinate <=> ADP + Phosphate + Succinyl-CoA  (cytosol)
   Genes: sucD and sucC

6. succinyl-CoA:enzyme N6-(dihydrolipoyl)lysine S-succinyltransferase (rxn01872_c0), EC 2.3.1.61
   Succinyl-CoA + Dihydrolipoamide <=> CoA + S-Succinyldihydrolipoamide  (cytosol)
   Genes: odhB

7. 3-Carboxy-1-hydroxypropyl-ThPP:lipoamde (rxn02376_c0), EC 1.2.4.2
   Lipoamide + 3-Carboxy-1-hydroxypropyl-ThPP <=> TPP + S-Succinyldihydrolipoamide  (cytosol)
   Genes: sucA

8. 2-Oxoglutarate:Thiamin diphosphate 2-oxidoreductase(decarboxylating (rxn00441_c0), EC 1.2.4.2
   2-Oxoglutarate + TPP + H+ => CO2 + 3-Carboxy-1-hydroxypropyl-ThPP  (cytosol)
   Genes: sucA

9. (S)-malate hydro-lyase (fumarate-forming) (rxn00799_c0), EC 4.2.1.2
   L-Malate <=> H2O + Fumarate  (cytosol)
   Genes: VF_RS06120

10. Isocitrate:NADP+ oxidoreductase (decarboxylating) (rxn01387_c0), EC 1.1.1.42
   NADP + Isocitrate <=> NADPH + H+ + Oxalosuccinate  (cytosol)
   Genes: VF_RS09235

11. oxalosuccinate carboxy-lyase (2-oxoglutarate-forming) (rxn00199_c0), EC 1.1.1.42, 4.1.1.-
   H+ + Oxalosuccinate => CO2 + 2-Oxoglutarate  (cytosol)
   Genes: VF_RS09235

Genes: VF_RS09235, sucA, odhB, VF_RS06490, mdh, sucD, sucC, VF_RS06120, acnB, VF_RS04290